Novobiocin biosynthesis in Helicobacter pylori (strain P12)
Subsystem of Path2Models BMID000000142024, a genome-scale metabolic model of Helicobacter pylori (strain P12). It holds 2 reactions and 3 genes.
The model assigns no subsystems; reactions are grouped by the KEGG pathway of their KEGG reaction, so a group may be only a fragment of its pathway. Arrows are two-way because the pipeline did not curate directions.

reaction | equation | compartment | EC | gene rule | PMID
L-tyrosine:2-oxoglutarate aminotransferase | 2-oxoglutarate + L-tyrosine zwitterion <=> 3-(4-hydroxyphenyl)pyruvate + L-glutamate | intracellular | 2.6.1.1, 2.6.1.5, 2.6.1.57, 2.6.1.9 | HPP12_0685 | -
Prephenate:NAD+ oxidoreductase(decarboxylating) | prephenate + NAD(+) <=> NADH(2-) + CO(2) + 3-(4-hydroxyphenyl)pyruvate | intracellular | 1.3.1.12, 1.3.1.43, 1.3.1.52 | HPP12_1375 or MetaCyc_GJ8D_1415_MONOMER | -